Path2Models BMID000000141375: Glycine, serine and threonine metabolism
Organism: Yersinia pestis bv. Antiqua (strain Nepal516)
33 reactions and 34 genes.
The model assigns no subsystems; reactions are grouped by the KEGG pathway of their KEGG reaction, so a group may be only a fragment of its pathway. Arrows are two-way because the pipeline did not curate directions.

reaction | equation | compartment | EC | gene rule | PMID
ATP:L-aspartate 4-phosphotransferase | ATP + L-aspartate(1-) <-> 4-phosphonato-L-aspartic acid(2-) + ADP | intracellular | 2.7.2.4 | YPN_0022 or YPN_0331 or YPN_3738 | -
L-Aspartate-4-semialdehyde:NADP+ oxidoreductase (phosphorylating) | H(+) + 4-phosphonato-L-aspartic acid(2-) + NADPH <-> L-aspartate 4-semialdehyde + NADP(+) + phosphate | intracellular | 1.2.1.11 | YPN_3597 | -
L-Homoserine:NAD+ oxidoreductase | H(+) + NADH(2-) + L-aspartate 4-semialdehyde <-> L-homoserine zwitterion + NAD(+) | intracellular | 1.1.1.3 | YPN_0331 or YPN_3738 | -
ATP:L-homoserine O-phosphotransferase | H(+) + O-phosphonato-L-homoserine(2-) + ADP <-> ATP + L-homoserine zwitterion | intracellular | 2.7.1.39 | YPN_0332 | -
L-homoserine:NADP+ oxidoreductase | H(+) + L-aspartate 4-semialdehyde + NADPH <-> L-homoserine zwitterion + NADP(+) | intracellular | 1.1.1.3 | YPN_0331 or YPN_3738 | -
p-Cumic alcohol:NADP+ oxidoreductase | H2O + betaine aldehyde + NADP(+) <-> 2 H(+) + betaine + NADPH | intracellular | 1.2.1.8 | YPN_2835 | -
p-cumic alcohol:NAD+ oxidoreductase | H2O + betaine aldehyde + NAD(+) <-> 2 H(+) + NADH(2-) + betaine | intracellular | 1.2.1.3, 1.2.1.8 | YPN_2835 | -
Trimethylaminoacetate:L-homosysteine S-methyltransferase | homocysteine zwitterion + betaine <-> N,N-dimethylglycine zwitterion + L-methionine zwitterion | intracellular | 2.1.1.5 | YPN_0018 or YPN_0176 | -
3-Phospho-D-glycerate:NAD+ 2-oxidoreductase | H(+) + NADH(2-) + 3-phospho-hydroxypyruvate <-> 3-phospho-D-glycerate + NAD(+) | intracellular | 1.1.1.95 | YPN_2690 or YPN_3113 | -
2-Phospho-D-glycerate 2,3-phosphomutase | 3-phospho-D-glycerate <-> 2-phospho-D-glycerate | intracellular | 5.4.2.1, 5.4.2.4 | YPN_0326 or YPN_2867 or YPN_3786 | -
ATP:(R)-glycerate 3-phosphotransferase | H(+) + 3-phospho-D-glycerate + ADP <-> D-glycerate + ATP | intracellular | 2.7.1.31 | YPN_3630 | -
D-Glycerate:NAD+ 2-oxidoreductase | H(+) + NADH(2-) + 3-hydroxypyruvate <-> D-glycerate + NAD(+) | intracellular | 1.1.1.26, 1.1.1.29, 1.1.1.79, 1.1.1.81 | YPN_2131 | -
D-Glycerate:NADP+ 2-oxidoreductase | H(+) + 3-hydroxypyruvate + NADPH <-> D-glycerate + NADP(+) | intracellular | 1.1.1.79, 1.1.1.81, 1.1.1.92 | YPN_2131 | -
R08558 | H(+) + betaine aldehyde + NADPH <-> NADP(+) + choline | intracellular | 1.1.1.-, 1.1.1.1 | YPN_2836 | -
choline:acceptor 1-oxidoreductase | choline + an oxidized electron acceptor <-> AH2 + betaine aldehyde | intracellular | 1.1.99.1 | YPN_2836 | -
R08557 | H(+) + NADH(2-) + betaine aldehyde <-> NAD(+) + choline | intracellular | 1.1.1.-, 1.1.1.1, 1.1.99.1 | YPN_2836 | -
L-threonine:NAD+ oxidoreductase | 2 H(+) + NADH(2-) + L-2-amino-3-oxobutanoate <-> L-threonine zwitterion + NAD(+) | intracellular | 1.1.1.103 | YPN_3790 | -
dihydrolipoylprotein:NAD+ oxidoreductase | H(+) + NADH(2-) + lipoylprotein <-> dihydrolipoylprotein + NAD(+) | intracellular | 1.8.1.4 | YPN_0050 or YPN_0671 | -
S-aminomethyldihydrolipoylprotein:(6S)-tetrahydrofolate aminomethyltransferase (ammonia-forming) | NH4(+) + dihydrolipoylprotein + (6R)-5,10-methylenetetrahydrofolate <-> (6S)-5,6,7,8-tetrahydrofolate + S(8)-aminomethyldihydrolipoylprotein | intracellular | 2.1.2.10 | YPN_3106 or YPN_1232 | -
glycine:lipoylprotein oxidoreductase (decarboxylating and acceptor-aminomethylating) | CO(2) + S(8)-aminomethyldihydrolipoylprotein <-> glycine + lipoylprotein | intracellular | 1.4.4.2 | YPN_3104 | -
L-Allothreonine acetaldehyde-lyase | glycine + acetaldehyde <-> L-allothreonine zwitterion | intracellular | 4.1.2.48, 4.1.2.49, 4.1.2.5 | YPN_2625 | -
5,10-Methylenetetrahydrofolate:glycine hydroxymethyltransferase | (6R)-5,10-methylenetetrahydrofolate + H2O + glycine <-> L-serine + (6S)-5,6,7,8-tetrahydrofolate | intracellular | 2.1.2.1 | YPN_1232 or YPN_3106 | -
O-phospho-L-serine phosphohydrolase | H2O + O-phospho-L-serine <-> L-serine + phosphate | intracellular | 3.1.3.2, 3.1.3.26, 3.1.3.3, 3.1.3.8 | YPN_0313 | -
L-serine ammonia-lyase | NH4(+) + pyruvate <-> L-serine | intracellular | 4.2.1.13, 4.3.1.15, 4.3.1.17, 4.3.1.19 | YPN_2352 or YPN_0070 or YPN_3733 | -
CDP-diacylglycerol:L-serine 3-phosphatidyltransferase | H(+) + CMP + 3-sn-phosphatidyl-L-serine <-> a CDP-diacylglycerol + L-serine | intracellular | 2.7.8.8 | YPN_0823 | -
L-serine hydro-lyase [adding 1-C-(indol-3-yl)glycerol 3-phosphate; L-tryptophan and glyceraldehyde-3-phosphate-forming] | H2O + D-glyceraldehyde 3-phosphate + L-tryptophan zwitterion <-> L-serine + (1S,2R)-1-C-(indol-3-yl)glycerol 3-phosphate(2-) | intracellular | 4.2.1.20 | YPN_1672 or YPN_1673 | -
L-Serine:glyoxylate aminotransferase | L-serine + glyoxylate <-> glycine + 3-hydroxypyruvate | intracellular | 2.6.1.45 | YPN_1232 | -
L-threonine acetaldehyde-lyase (glycine-forming) | glycine + acetaldehyde <-> L-threonine zwitterion | intracellular | 4.1.2.48, 4.1.2.5 | YPN_2625 | -
L-threonine ammonia-lyase (2-oxobutanoate-forming) | NH4(+) + 2-oxobutanoate <-> L-threonine zwitterion | intracellular | 4.3.1.19 | YPN_0070 or YPN_3733 | -
O-phospho-L-homoserine phosphate-lyase (adding water;L-threonine-forming) | O-phosphonato-L-homoserine(2-) + H2O <-> L-threonine zwitterion + phosphate | intracellular | 4.2.3.1, 4.2.99.2 | YPN_0333 | -
Acetyl-CoA:glycine C-acetyltransferase | H(+) + CoA + L-2-amino-3-oxobutanoate <-> acetyl-CoA(4-) + glycine | intracellular | 2.3.1.29, 2.3.1.37 | YPN_3791 | -
3-Phosphoserine:2-oxoglutarate aminotransferase | 2-oxoglutarate + O-phospho-L-serine <-> 3-phospho-hydroxypyruvate + L-glutamate | intracellular | 2.6.1.52 | YPN_2588 | -
L-2,4-diaminobutanoate carboxy-lyase | H(+) + L-2,4-diazaniumylbutyrate <-> CO(2) + propane-1,3-diamine | intracellular | 4.1.1.86 | YPN_2451 | -

Genes: YPN_0326, YPN_2867, YPN_3786, YPN_2836, YPN_2835, YPN_3630, YPN_2690, YPN_3113, YPN_2625, YPN_0022, YPN_0331, YPN_3738, YPN_2588, YPN_0313, YPN_1232, YPN_3106, YPN_0070, YPN_3733, YPN_0333, YPN_3790, YPN_3791, YPN_3597, YPN_2352, YPN_0332, YPN_3104, YPN_2131, YPN_0050, YPN_0671, YPN_0823, YPN_1672, YPN_1673, YPN_2451, YPN_0018, YPN_0176